Reactions with no subsystem in Coxiella burnetii Dugway 5J108-111 (part 1 of 2)
Subsystem of KBase model GCF_000017105.1, a genome-scale metabolic model of Coxiella burnetii Dugway 5J108-111. It holds 184 reactions and 149 genes.

1. FACOAL160(ISO) (rxn05250_c0), EC 6.2.1.3
   ATP + CoA + fa6 -> PPi + AMP + fa6coa  (cytosol)
   Genes: CBUD_RS08775

2. isohexadecanoyl-glycerol-3-phosphate O-acyltransferase (rxn10210_c0), EC 2.3.1.15
   Glycerol-3-phosphate + fa6coa -> CoA + 1-isohexadecanoyl-sn-glycerol 3-phosphate  (cytosol)
   Genes: CBUD_RS07940 and CBUD_RS06650

3. 14-methyl-pentadecanoyl-ACP:[acyl-carrier-protein] transferase (rxn05456_c0), EC 2.3.1.0
   CoA + 2 H+ + 14-methyl-pentadecanoyl-ACP <-> fa6coa + ACP  (cytosol)
   Genes: CBUD_RS07930

4. [Acyl-carrier-protein] acetyltransferase (rxn05457_c0)
   CoA + Myristoyl-ACP <-> Myristoyl-CoA + ACP  (cytosol)
   Genes: CBUD_RS07930

5. myristoyl-glycerol-3-phosphate O-acyltransferase (rxn10203_c0), EC 2.3.1.15
   Glycerol-3-phosphate + Myristoyl-CoA -> CoA + 1-tetradecanoyl-sn-glycerol 3-phosphate  (cytosol)
   Genes: CBUD_RS07940 and CBUD_RS06650

6. stearyl-ACP:[acyl-carrier-protein] transferase (rxn05459_c0), EC 2.3.1.3
   CoA + H+ + Octodecanoyl-ACP <-> strcoa + ACP  (cytosol)
   Genes: CBUD_RS07930

7. 13-methyl-tetra-decanoyl-ACP:[acyl-carrier-protein] transferase (rxn05453_c0), EC 2.3.1.0
   CoA + 2 H+ + 13-methyl-tetra-decanoyl-ACP <-> fa3coa + ACP  (cytosol)
   Genes: CBUD_RS07930

8. isopentadecanoyl-glycerol-3-phosphate O-acyltransferase (rxn10208_c0), EC 2.3.1.15
   Glycerol-3-phosphate + fa3coa -> CoA + 1-isopentadecanoyl-sn-glycerol 3-phosphate  (cytosol)
   Genes: CBUD_RS07940 and CBUD_RS06650

9. 2-methylbutanoyl-CoA:[acyl-carrier-protein] transferase (rxn05358_c0), EC 2.3.1.0
   2-Methylbutyryl-CoA + ACP <-> CoA + H+ + 2-methylbutyryl-ACP  (cytosol)
   Genes: CBUD_RS07930

10. 4-methyl-3-oxo-hexanoyl-ACP:malonyl-[acyl-carrier-protein] C-acyltransferase (decarboxylating) (rxn05359_c0), EC 2.3.1.0
   Malonyl-acyl-carrierprotein- + 2-methylbutyryl-ACP -> CO2 + ACP + 4-methyl-3-oxo-hexanoyl-ACP  (cytosol)
   Genes: CBUD_RS00800 and CBUD_RS07915 and CBUD_RS09635 and CBUD_RS07935

11. 2-methylpropionyl-CoA:[acyl-carrier-protein] transferase (rxn05408_c0), EC 2.3.1.0
   Isobutyryl-CoA + ACP <-> CoA + H+ + isobutyryl-ACP  (cytosol)
   Genes: CBUD_RS07930

12. 2-methylpropionyl-ACP:malonyl-[acyl-carrier-protein] C-acyltransferase (decarboxylating) (rxn05409_c0), EC 2.3.1.0
   Malonyl-acyl-carrierprotein- + isobutyryl-ACP -> CO2 + ACP + 4-methyl-3-oxo-pentanoyl-ACP  (cytosol)
   Genes: CBUD_RS07935 and CBUD_RS07915 and CBUD_RS00800 and CBUD_RS09635

13. 14-methyl-hexa-decanoyl-ACP:[acyl-carrier-protein] transferase (rxn05452_c0), EC 2.3.1.0
   CoA + 2 H+ + 14-methyl-hexa-decanoyl-ACP <-> fa12coa + ACP  (cytosol)
   Genes: CBUD_RS07930

14. anteisoheptadecanoyl-glycerol-3-phosphate O-acyltransferase (rxn10206_c0), EC 2.3.1.15
   Glycerol-3-phosphate + fa12coa -> CoA + 1-anteisoheptadecanoyl-sn-glycerol 3-phosphate  (cytosol)
   Genes: CBUD_RS07940 and CBUD_RS06650

15. anteisoheptadecanoyl-1-acylglycerol-3-phosphate O-acyltransferase (rxn10215_c0), EC 2.3.1.51
   fa12coa + 1-anteisoheptadecanoyl-sn-glycerol 3-phosphate -> CoA + H+ + 1,2-dianteisoheptadecanoyl-sn-glycerol 3-phosphate  (cytosol)

16. anteisoheptadecanoyl-phosphatidate cytidylyltransferase (rxn10221_c0), EC 2.7.7.41
   CTP + 1,2-dianteisoheptadecanoyl-sn-glycerol 3-phosphate <-> PPi + H+ + CDP-1,2-dianteisoheptadecanoylglycerol  (cytosol)
   Genes: CBUD_RS03090

17. anteisoheptadecanoyl-CDPdiacylglycerol-serine O-phosphatidyltransferase (rxn10227_c0), EC 2.7.8.8
   L-Serine + CDP-1,2-dianteisoheptadecanoylglycerol -> CMP + 2 H+ + Dianteisoheptadecanoylphosphatidylserine  (cytosol)
   Genes: CBUD_RS10020

18. anteisoheptadecanoyl-phosphatidylserine decarboxylase (rxn10233_c0), EC 4.1.1.65
   2 H+ + Dianteisoheptadecanoylphosphatidylserine -> CO2 + Dianteisoheptadecanoylphosphatidylethanolamine  (cytosol)

19. GramNegativeBiomass auto biomass (bio1_biomass)
   35.5403 H2O + 40.1102 ATP + 0.00309647 NAD + 0.00309647 NADP + 0.00309647 CoA + 0.00309647 FAD + 0.00309647 Pyridoxal phosphate + 0.00309647 S-Adenosyl-L-methionine + 0.219088 L-Glutamate + 0.00309647 Heme + 0.00309647 Mn2+ + 0.50987 Glycine + 0.00309647 Zn2+ + 0.427934 L-Alanine + 0.135407 GTP + 0.285438 L-Lysine + 0.200831 L-Aspartate + 0.00309647 GSH + 0.00309647 Sulfate + 0.246697 L-Arginine + 0.0841036 CTP + 0.219088 L-Glutamine + 0.179456 L-Serine + 0.00309647 TPP + 0.00309647 Cu2+ + 0.127801 L-Methionine + 0.0908319 UTP + 0.00309647 Ca2+ + 0.0472019 L-Tryptophan + 0.154519 L-Phenylalanine + 0.120677 L-Tyrosine + 0.0761465 L-Cysteine + 0.00309647 Tetrahydrofolate + 0.00309647 Cl- + 0.375389 L-Leucine + 0.0184573 dATP + 0.00309647 Putrescine + 0.0792636 L-Histidine + 0.184355 L-Proline + 0.200831 L-Asparagine + 0.00309647 Co2+ + 0.352233 L-Valine + 0.211073 L-Threonine + 0.00309647 Calomide + 0.00309647 10-Formyltetrahydrofolate + 0.00309647 K+ + 0.00309647 Riboflavin + 0.0135866 dGTP + 0.00309647 Mg + 0.00309647 Spermidine + 0.241799 L-Isoleucine + 0.00309647 5-Methyltetrahydrofolate + 0.0135866 dCTP + 0.0184573 TTP + 0.00309647 Siroheme + 0.0250106 Bactoprenyl diphosphate + 0.00309647 Fe2+ + 0.00309647 fe3 + 0.00309647 ACP + 0.00309647 2-Demethylmenaquinone 8 + 0.0250106 core oligosaccharide lipid A + 0.00309647 Menaquinone 8 + 0.010648 phosphatidylethanolamine dioctadecanoyl + 0.010648 Phosphatidylglycerol dioctadecanoyl + 0.00309647 Ubiquinone-8 + 0.0250106 Peptidoglycan polymer (n subunits) + 0.010648 Diisoheptadecanoylphosphatidylethanolamine + 0.010648 Dianteisoheptadecanoylphosphatidylethanolamine + 0.010648 Diisoheptadecanoylphosphatidylglycerol + 0.010648 Dianteisoheptadecanoylphosphatidylglycerol + 0.010648 Stearoylcardiolipin (B. subtilis) + 0.010648 Isoheptadecanoylcardiolipin (B. subtilis) + 0.010648 Anteisoheptadecanoylcardiolipin (B. subtilis) + Protein biosynthesis + DNA replication + RNA transcription -> 40 ADP + 39.9969 Phosphate + 0.484606 PPi + 40 H+ + 0.00309647 Dimethylbenzimidazole + 0.00309647 Cobinamide + Biomass + 0.00309647 apo-ACP + 0.0250106 Peptidoglycan polymer (n-1 subunits)  (cytosol)

20. Teichoic acid (glucose substituted) export (rxn10195_c0), EC 3.6.3.40
   Prenol-45n teichoic acid-glucose substituted + Peptidoglycan polymer (n-1 subunits) <-> H+ + Undecaprenylphosphate + glycerol teichoic acid (n=45), linked, glucose substituted  (cytosol)
   Genes: CBUD_RS03610

21. Teichoic acid (unsubstituted) export (rxn10194_c0), EC 3.6.3.40
   Prenol-45n teichoic acid + Peptidoglycan polymer (n-1 subunits) <-> H+ + Undecaprenylphosphate + glycerol teichoic acid (n=45), linked, unsubstituted  (cytosol)
   Genes: CBUD_RS03610

22. Teichoic acid (D-alanine substituted) export (rxn10196_c0), EC 3.6.3.40
   Prenol-45n teichoic acid-alanine substituted + Peptidoglycan polymer (n-1 subunits) <-> H+ + Undecaprenylphosphate + glycerol teichoic acid (n=45), linked, D-ala substituted  (cytosol)
   Genes: CBUD_RS03610

23. Peptidoglycan subunit synthesis (rxn10199_c0)
   Undecaprenyl-diphospho-N-acetylmuramoyl--N-acetylglucosamine-L-ala-D-glu-meso-2-6-diaminopimeloyl-D-ala-D-ala + Peptidoglycan polymer (n-1 subunits) <-> Bactoprenyl diphosphate + Peptidoglycan polymer (n subunits)  (cytosol)
   Genes: CBUD_RS00585

24. anteisoheptadecanoyl-CDPdiacylglycerol:sn-glycerol-3-phosphate 3-phosphatidyltransferase (rxn10260_c0), EC 2.7.8.5
   Glycerol-3-phosphate + CDP-1,2-dianteisoheptadecanoylglycerol <-> CMP + Dianteisoheptadecanoylphosphatidylglycerophosphate  (cytosol)
   Genes: CBUD_RS05055

25. anteisoheptadecanoyl-Phosphatidylglycerophosphate phosphohydrolase (rxn10266_c0), EC 3.1.3.27
   H2O + Dianteisoheptadecanoylphosphatidylglycerophosphate -> Phosphate + H+ + Dianteisoheptadecanoylphosphatidylglycerol  (cytosol)

26. anteisoheptadecanoyl-cardiolipin synthase (rxn10338_c0)
   2 Dianteisoheptadecanoylphosphatidylglycerol <-> Glycerol + Anteisoheptadecanoylcardiolipin (B. subtilis)  (cytosol)
   Genes: CBUD_RS10030

27. stearoyl-cardiolipin synthase (rxn10336_c0)
   2 Phosphatidylglycerol dioctadecanoyl <-> Glycerol + Stearoylcardiolipin (B. subtilis)  (cytosol)
   Genes: CBUD_RS10030

28. isoheptadecanoyl-cardiolipin synthase (rxn10337_c0)
   2 Diisoheptadecanoylphosphatidylglycerol <-> Glycerol + Isoheptadecanoylcardiolipin (B. subtilis)  (cytosol)
   Genes: CBUD_RS10030

29. myristoyl-cardiolipin synthase (rxn10335_c0)
   2 Phosphatidylglycerol ditetradecanoyl <-> Glycerol + Myristoylcardiolipin (B. subtilis)  (cytosol)
   Genes: CBUD_RS10030

30. isohexadecanoyl-cardiolipin synthase (rxn10342_c0)
   2 Diisohexadecanoylphosphatidylglycerol <-> Glycerol + Isohexadecanoylcardiolipin (B. subtilis)  (cytosol)
   Genes: CBUD_RS10030

31. isopentadecanoyl-cardiolipin synthase (rxn10340_c0)
   2 Diisopentadecanoylphosphatidylglycerol <-> Glycerol + Isopentadecanoylcardiolipin (B. subtilis)  (cytosol)
   Genes: CBUD_RS10030

32. palmitoyl-cardiolipin synthase (rxn10334_c0)
   2 Phosphatidylglycerol dihexadecanoyl <-> Glycerol + Palmitoylcardiolipin (B. subtilis)  (cytosol)
   Genes: CBUD_RS10030

33. isotetradecanoyl-cardiolipin synthase (rxn10339_c0)
   2 Diisotetradecanoylphosphatidylglycerol <-> Glycerol + Isotetradecanoylcardiolipin (B. subtilis)  (cytosol)
   Genes: CBUD_RS10030

34. anteisopentadecanoyl-cardiolipin synthase (rxn10341_c0)
   2 Dianteisopentadecanoylphosphatidylglycerol <-> Glycerol + Anteisopentadecanoylcardiolipin (B. subtilis)  (cytosol)
   Genes: CBUD_RS10030

35. 12-methyl-tetra-decanoyl-ACP:[acyl-carrier-protein] transferase (rxn05451_c0), EC 2.3.1.0
   CoA + 2 H+ + 12-methyl-tetra-decanoyl-ACP <-> fa4coa + ACP  (cytosol)
   Genes: CBUD_RS07930

36. anteisopentadecanoyl-glycerol-3-phosphate O-acyltransferase (rxn10209_c0), EC 2.3.1.15
   Glycerol-3-phosphate + fa4coa -> CoA + 1-anteisopentadecanoyl-sn-glycerol 3-phosphate  (cytosol)
   Genes: CBUD_RS07940 and CBUD_RS06650

37. 12-methyl-tridecanoyl-ACP:[acyl-carrier-protein] transferase (rxn05455_c0), EC 2.3.1.0
   CoA + 2 H+ + 12-methyl-tridecanoyl-ACP <-> fa1coa + ACP  (cytosol)
   Genes: CBUD_RS07930

38. isotetradecanoyl-glycerol-3-phosphate O-acyltransferase (rxn10207_c0), EC 2.3.1.15
   Glycerol-3-phosphate + fa1coa -> CoA + 1-isotetradecanoyl-sn-glycerol 3-phosphate  (cytosol)
   Genes: CBUD_RS07940 and CBUD_RS06650

39. 15-methyl-hexa-decanoyl-ACP:[acyl-carrier-protein] transferase (rxn05454_c0), EC 2.3.1.0
   CoA + 2 H+ + 15-methyl-hexa-decanoyl-ACP <-> fa11coa + ACP  (cytosol)
   Genes: CBUD_RS07930

40. isoheptadecanoyl-glycerol-3-phosphate O-acyltransferase (rxn10205_c0), EC 2.3.1.15
   Glycerol-3-phosphate + fa11coa -> CoA + 1-isoheptadecanoyl-sn-glycerol 3-phosphate  (cytosol)
   Genes: CBUD_RS07940 and CBUD_RS06650

41. isoheptadecanoyl-1-acylglycerol-3-phosphate O-acyltransferase (rxn10214_c0), EC 2.3.1.51
   fa11coa + 1-isoheptadecanoyl-sn-glycerol 3-phosphate -> CoA + H+ + 1,2-diisoheptadecanoyl-sn-glycerol 3-phosphate  (cytosol)

42. isoheptadecanoyl-phosphatidate cytidylyltransferase (rxn10220_c0), EC 2.7.7.41
   CTP + 1,2-diisoheptadecanoyl-sn-glycerol 3-phosphate <-> PPi + H+ + CDP-1,2-diisoheptadecanoylglycerol  (cytosol)
   Genes: CBUD_RS03090

43. isoheptadecanoyl-CDPdiacylglycerol-serine O-phosphatidyltransferase (rxn10226_c0), EC 2.7.8.8
   L-Serine + CDP-1,2-diisoheptadecanoylglycerol -> CMP + 2 H+ + Diisoheptadecanoylphosphatidylserine  (cytosol)
   Genes: CBUD_RS10020

44. isoheptadecanoyl-phosphatidylserine decarboxylase (rxn10232_c0), EC 4.1.1.65
   2 H+ + Diisoheptadecanoylphosphatidylserine -> CO2 + Diisoheptadecanoylphosphatidylethanolamine  (cytosol)

45. isoheptadecanoyl-CDPdiacylglycerol:sn-glycerol-3-phosphate 3-phosphatidyltransferase (rxn10259_c0), EC 2.7.8.5
   Glycerol-3-phosphate + CDP-1,2-diisoheptadecanoylglycerol <-> CMP + Diisoheptadecanoylphosphatidylglycerophosphate  (cytosol)
   Genes: CBUD_RS05055

46. isoheptadecanoyl-Phosphatidylglycerophosphate phosphohydrolase (rxn10265_c0), EC 3.1.3.27
   H2O + Diisoheptadecanoylphosphatidylglycerophosphate -> Phosphate + H+ + Diisoheptadecanoylphosphatidylglycerol  (cytosol)

47. 3-methylbutanoyl-CoA:[acyl-carrier-protein] transferase (rxn05383_c0), EC 2.3.1.0
   Isovaleryl-CoA + ACP <-> CoA + H+ + isovaleryl-ACP  (cytosol)
   Genes: CBUD_RS07930

48. 3-methylbutanoyl-ACP:malonyl-[acyl-carrier-protein] C-acyltransferase (decarboxylating) (rxn05384_c0), EC 2.3.1.0
   Malonyl-acyl-carrierprotein- + isovaleryl-ACP -> CO2 + ACP + 5-methyl-3-oxo-hexanoyl-ACP  (cytosol)
   Genes: CBUD_RS00800 and CBUD_RS09635 and CBUD_RS07935 and CBUD_RS07915

49. 5-methyl-3-oxo-hexanoyl-ACP:NADP+ oxidoreductase (rxn05385_c0), EC 1.1.1.0
   NADPH + H+ + 5-methyl-3-oxo-hexanoyl-ACP <-> NADP + 5-methyl-3-hydroxy-hexanoyl-ACP  (cytosol)
   Genes: CBUD_RS10995 and CBUD_RS07925

50. 5-methyl-3-hydroxy-hexanoyl-ACP hydro-lyase (rxn05386_c0), EC 4.2.1.0
   5-methyl-3-hydroxy-hexanoyl-ACP -> H2O + 5-methyl-trans-hex-2-enoyl-ACP  (cytosol)

51. 5-methyl-trans-hex-2-enoyl-ACP:NADP+ oxidoreductase (A-specific) (rxn05387_c0), EC 1.3.1.0
   NADPH + H+ + 5-methyl-trans-hex-2-enoyl-ACP -> NADP + 5-methyl-hexanoyl-ACP  (cytosol)

52. 5-methyl-hexanoyl-ACP:malonyl-[acyl-carrier-protein] C-acyltransferase (decarboxylating) (rxn05388_c0), EC 2.3.1.0
   Malonyl-acyl-carrierprotein- + 5-methyl-hexanoyl-ACP -> CO2 + ACP + 7-methyl-3-oxo-octanoyl-ACP  (cytosol)
   Genes: CBUD_RS07935 and CBUD_RS07915 and CBUD_RS00800 and CBUD_RS09635

53. 7-methyl-3-oxo-octanoyl-ACP:NADP+ oxidoreductase (rxn05389_c0), EC 1.1.1.0
   NADPH + H+ + 7-methyl-3-oxo-octanoyl-ACP <-> NADP + 7-methyl-3-hydroxy-octanoyl-ACP  (cytosol)
   Genes: CBUD_RS10995 and CBUD_RS07925

54. 7-methyl-3-hydroxy-octanoyl-ACP hydro-lyase (rxn05390_c0), EC 4.2.1.0
   7-methyl-3-hydroxy-octanoyl-ACP -> H2O + 7-methyl-trans-oct-2-enoyl-ACP  (cytosol)

55. 7-methyl-trans-oct-2-enoyl-ACP:NADP+ oxidoreductase (A-specific) (rxn05391_c0), EC 1.3.1.0
   NADPH + H+ + 7-methyl-trans-oct-2-enoyl-ACP -> NADP + 7-methyl-octanoyl-ACP  (cytosol)

56. 7-methyl-octanoyl-ACP:malonyl-[acyl-carrier-protein] C-acyltransferase (decarboxylating) (rxn05392_c0), EC 2.3.1.0
   Malonyl-acyl-carrierprotein- + 7-methyl-octanoyl-ACP -> CO2 + ACP + 9-methyl-3-oxo-decanoyl-ACP  (cytosol)
   Genes: CBUD_RS07935 and CBUD_RS07915 and CBUD_RS00800 and CBUD_RS09635

57. 9-methyl-3-oxo-decanoyl-ACP:NADP+ oxidoreductase (rxn05393_c0), EC 1.1.1.0
   NADPH + H+ + 9-methyl-3-oxo-decanoyl-ACP <-> NADP + 9-methyl-3-hydroxy-decanoyl-ACP  (cytosol)
   Genes: CBUD_RS10995 and CBUD_RS07925

58. 9-methyl-3-hydroxy-decanoyl-ACP hydro-lyase (rxn05394_c0), EC 4.2.1.0
   9-methyl-3-hydroxy-decanoyl-ACP -> H2O + 9-methyl-trans-dec-2-enoyl-ACP  (cytosol)

59. 9-methyl-trans-dec-2-enoyl-ACP:NAD+ oxidoreductase (A-specific) (rxn05441_c0), EC 1.3.1.0
   NADH + H+ + 9-methyl-trans-dec-2-enoyl-ACP -> NAD + 9-methyl-decanoyl-ACP  (cytosol)

60. 9-methyl-decanoyl-ACP:malonyl-[acyl-carrier-protein] C-acyltransferase (decarboxylating) (rxn05396_c0), EC 2.3.1.0
   Malonyl-acyl-carrierprotein- + 9-methyl-decanoyl-ACP -> CO2 + ACP + 11-methyl-3-oxo-dodecanoyl-ACP  (cytosol)
   Genes: CBUD_RS07935 and CBUD_RS07915 and CBUD_RS00800 and CBUD_RS09635

61. 11-methyl-3-oxo-dodecanoyl-ACP:NADP+ oxidoreductase (rxn05397_c0), EC 1.1.1.0
   NADPH + H+ + 11-methyl-3-oxo-dodecanoyl-ACP <-> NADP + 11-methyl-3-hydroxy-dodecanoyl-ACP  (cytosol)
   Genes: CBUD_RS10995 and CBUD_RS07925

62. 11-methyl-3-hydroxy-dodecanoyl-ACP hydro-lyase (rxn05398_c0), EC 4.2.1.0
   11-methyl-3-hydroxy-dodecanoyl-ACP -> H2O + 11-methyl-trans-dodec-2-enoyl-ACP  (cytosol)

63. 11-methyl-trans-dodec-2-enoyl-ACP:NAD+ oxidoreductase (A-specific) (rxn05442_c0), EC 1.3.1.0
   NADH + H+ + 11-methyl-trans-dodec-2-enoyl-ACP -> NAD + 11-methyl-dodecanoyl-ACP  (cytosol)

64. 11-methyl-dodecanoyl-ACP:malonyl-[acyl-carrier-protein] C-acyltransferase (decarboxylating) (rxn05400_c0), EC 2.3.1.0
   Malonyl-acyl-carrierprotein- + 11-methyl-dodecanoyl-ACP -> CO2 + ACP + 13-methyl-3-oxo-tetra-decanoyl-ACP  (cytosol)
   Genes: CBUD_RS07935 and CBUD_RS07915 and CBUD_RS00800 and CBUD_RS09635

65. 13-methyl-3-oxo-tetra-decanoyl-ACP:NADP+ oxidoreductase (rxn05401_c0), EC 1.1.1.0
   NADPH + H+ + 13-methyl-3-oxo-tetra-decanoyl-ACP <-> NADP + 13-methyl-3-hydroxy-tetra-decanoyl-ACP  (cytosol)
   Genes: CBUD_RS10995 and CBUD_RS07925

66. 13-methyl-3-hydroxy-tetra-decanoyl-ACP hydro-lyase (rxn05402_c0), EC 4.2.1.0
   13-methyl-3-hydroxy-tetra-decanoyl-ACP -> H2O + 13-methyl-trans-tetra-dec-2-enoyl-ACP  (cytosol)

67. 13-methyl-trans-tetra-dec-2-enoyl-ACP:NADP+ oxidoreductase (A-specific) (rxn05403_c0), EC 1.3.1.0
   NADPH + H+ + 13-methyl-trans-tetra-dec-2-enoyl-ACP -> NADP + 13-methyl-tetra-decanoyl-ACP  (cytosol)

68. 13-methyl-tetra-decanoyl-ACP:malonyl-[acyl-carrier-protein] C-acyltransferase (decarboxylating) (rxn05404_c0), EC 2.3.1.0
   Malonyl-acyl-carrierprotein- + 13-methyl-tetra-decanoyl-ACP -> CO2 + ACP + 15-methyl-3-oxo-hexa-decanoyl-ACP  (cytosol)
   Genes: CBUD_RS00800 and CBUD_RS07915 and CBUD_RS09635 and CBUD_RS07935

69. 15-methyl-3-oxo-hexa-decanoyl-ACP:NADP+ oxidoreductase (rxn05405_c0), EC 1.1.1.0
   NADPH + H+ + 15-methyl-3-oxo-hexa-decanoyl-ACP <-> NADP + 15-methyl-3-hydroxy-hexa-decanoyl-ACP  (cytosol)
   Genes: CBUD_RS10995 and CBUD_RS07925

70. 15-methyl-3-hydroxy-hexa-decanoyl-ACP hydro-lyase (rxn05406_c0), EC 4.2.1.0
   15-methyl-3-hydroxy-hexa-decanoyl-ACP -> H2O + 15-methyl-trans-hexa-dec-2-enoyl-ACP  (cytosol)

71. 15-methyl-trans-hexa-dec-2-enoyl-ACP:NADP+ oxidoreductase (A-specific) (rxn05407_c0), EC 1.3.1.0
   NADPH + H+ + 15-methyl-trans-hexa-dec-2-enoyl-ACP -> NADP + 15-methyl-hexa-decanoyl-ACP  (cytosol)

72. 4-methyl-3-oxo-pentanoyl-ACP:NADP+ oxidoreductase (rxn05410_c0), EC 1.1.1.0
   NADPH + H+ + 4-methyl-3-oxo-pentanoyl-ACP <-> NADP + 4-methyl-3-hydroxy-pentanoyl-ACP  (cytosol)
   Genes: CBUD_RS10995 and CBUD_RS07925

73. 4-methyl-3-oxo-hexanoyl-ACP:NADP+ oxidoreductase (rxn05360_c0), EC 1.1.1.0
   NADPH + H+ + 4-methyl-3-oxo-hexanoyl-ACP <-> NADP + 4-methyl-3-hydroxy-hexanoyl-ACP  (cytosol)
   Genes: CBUD_RS10995 and CBUD_RS07925

74. 4-methyl-3-hydroxy-hexanoyl-ACP hydro-lyase (rxn05361_c0), EC 4.2.1.0
   4-methyl-3-hydroxy-hexanoyl-ACP -> H2O + 4-methyl-trans-hex-2-enoyl-ACP  (cytosol)

75. 4-methyl-trans-hex-2-enoyl-ACP:NADP+ oxidoreductase (A-specific) (rxn05362_c0), EC 1.3.1.0
   NADPH + H+ + 4-methyl-trans-hex-2-enoyl-ACP -> NADP + 4-methyl-hexanoyl-ACP  (cytosol)

76. 4-methyl-hexanoyl-ACP:malonyl-[acyl-carrier-protein] C-acyltransferase (decarboxylating) (rxn05363_c0), EC 2.3.1.0
   Malonyl-acyl-carrierprotein- + 4-methyl-hexanoyl-ACP -> CO2 + ACP + 6-methyl-3-oxo-octanoyl-ACP  (cytosol)
   Genes: CBUD_RS07935 and CBUD_RS07915 and CBUD_RS00800 and CBUD_RS09635

77. 6-methyl-3-oxo-octanoyl-ACP:NADP+ oxidoreductase (rxn05364_c0), EC 1.1.1.0
   NADPH + H+ + 6-methyl-3-oxo-octanoyl-ACP <-> NADP + 6-methyl-3-hydroxy-octanoyl-ACP  (cytosol)
   Genes: CBUD_RS10995 and CBUD_RS07925

78. 6-methyl-3-hydroxy-octanoyl-ACP hydro-lyase (rxn05365_c0), EC 4.2.1.0
   6-methyl-3-hydroxy-octanoyl-ACP -> H2O + 6-methyl-trans-oct-2-enoyl-ACP  (cytosol)

79. 6-methyl-trans-oct-2-enoyl-ACP:NAD+ oxidoreductase (A-specific) (rxn05434_c0), EC 1.3.1.0
   NADH + H+ + 6-methyl-trans-oct-2-enoyl-ACP -> NAD + 6-methyl-octanoyl-ACP  (cytosol)

80. 6-methyl-octanoyl-ACP:malonyl-[acyl-carrier-protein] C-acyltransferase (decarboxylating) (rxn05367_c0), EC 2.3.1.0
   Malonyl-acyl-carrierprotein- + 6-methyl-octanoyl-ACP -> CO2 + ACP + 8-methyl-3-oxo-decanoyl-ACP  (cytosol)
   Genes: CBUD_RS00800 and CBUD_RS09635 and CBUD_RS07935 and CBUD_RS07915

81. 8-methyl-3-oxo-decanoyl-ACP:NADP+ oxidoreductase (rxn05368_c0), EC 1.1.1.0
   NADPH + H+ + 8-methyl-3-oxo-decanoyl-ACP <-> NADP + 8-methyl-3-hydroxy-decanoyl-ACP  (cytosol)
   Genes: CBUD_RS10995 and CBUD_RS07925

82. 8-methyl-3-hydroxy-decanoyl-ACP hydro-lyase (rxn05369_c0), EC 4.2.1.0
   8-methyl-3-hydroxy-decanoyl-ACP -> H2O + 8-methyl-trans-dec-2-enoyl-ACP  (cytosol)

83. 8-methyl-trans-dec-2-enoyl-ACP:NAD+ oxidoreductase (A-specific) (rxn05435_c0), EC 1.3.1.0
   NADH + H+ + 8-methyl-trans-dec-2-enoyl-ACP -> NAD + 8-methyl-decanoyl-ACP  (cytosol)

84. 8-methyl-decanoyl-ACP:malonyl-[acyl-carrier-protein] C-acyltransferase (decarboxylating) (rxn05371_c0), EC 2.3.1.0
   Malonyl-acyl-carrierprotein- + 8-methyl-decanoyl-ACP -> CO2 + ACP + 10-methyl-3-oxo-dodecanoyl-ACP  (cytosol)
   Genes: CBUD_RS07935 and CBUD_RS07915 and CBUD_RS00800 and CBUD_RS09635

85. 10-methyl-3-oxo-dodecanoyl-ACP:NADP+ oxidoreductase (rxn05372_c0), EC 1.1.1.0
   NADPH + H+ + 10-methyl-3-oxo-dodecanoyl-ACP <-> NADP + 10-methyl-3-hydroxy-dodecanoyl-ACP  (cytosol)
   Genes: CBUD_RS10995 and CBUD_RS07925

86. 10-methyl-3-hydroxy-dodecanoyl-ACP hydro-lyase (rxn05373_c0), EC 4.2.1.0
   10-methyl-3-hydroxy-dodecanoyl-ACP -> H2O + 10-methyl-trans-dodec-2-enoyl-ACP  (cytosol)

87. 10-methyl-trans-dodec-2-enoyl-ACP:NADP+ oxidoreductase (A-specific) (rxn05374_c0), EC 1.3.1.0
   NADPH + H+ + 10-methyl-trans-dodec-2-enoyl-ACP -> NADP + 10-methyl-dodecanoyl-ACP  (cytosol)

88. 10-methyl-dodecanoyl-ACP:malonyl-[acyl-carrier-protein] C-acyltransferase (decarboxylating) (rxn05375_c0), EC 2.3.1.0
   Malonyl-acyl-carrierprotein- + 10-methyl-dodecanoyl-ACP -> CO2 + ACP + 12-methyl-3-oxo-tetra-decanoyl-ACP  (cytosol)
   Genes: CBUD_RS07935 and CBUD_RS07915 and CBUD_RS00800 and CBUD_RS09635

89. 12-methyl-3-oxo-tetra-decanoyl-ACP:NADP+ oxidoreductase (rxn05376_c0), EC 1.1.1.0
   NADPH + H+ + 12-methyl-3-oxo-tetra-decanoyl-ACP <-> NADP + 12-methyl-3-hydroxy-tetra-decanoyl-ACP  (cytosol)
   Genes: CBUD_RS10995 and CBUD_RS07925